modelSCE_Humantransferin (edkerk/pcSecYeastSpecies): Transport (part 38 of 50)
Organism: Saccharomyces cerevisiae S288C
9745 reactions and 290 genes.
The model file names no subsystems; reactions are grouped by the subsystem or pathway that their identifiers have in BiGG, VMH, KEGG or MetaCyc, so a group may be only a fragment of its pathway.

reaction | equation | compartment | EC | gene rule | PMID
YOR040W_importing_m: Importing YOR040W into m | YOR040W_peptide [cytoplasm] => YOR040W_peptide [mitochondrion] | several | - | - | -
YOR040W_subunit_export_m: export YOR040W subunit from m | YOR040W_subunit [mitochondrion] => YOR040W_subunit [cytoplasm] | several | - | - | -
YOR065W_importing_m: Importing YOR065W into m | YOR065W_peptide [cytoplasm] => YOR065W_peptide [mitochondrion] | several | - | - | -
YOR065W_subunit_export_m: export YOR065W subunit from m | YOR065W_subunit [mitochondrion] => YOR065W_subunit [cytoplasm] | several | - | - | -
YOR067C_Post_translation_PSTA_sec_BIP_NEFS_complex | 14 H2O [cytoplasm] + 14 ATP [cytoplasm] + YOR067C_translocate_3 [cytoplasm] => 14 H+ [cytoplasm] + 14 phosphate [cytoplasm] + 14 ADP [cytoplasm] + YOR067C [endoplasmic reticulum] | several | - | - | -
YOR067C_ERADM_sec_Sbh1p_Sss1p_Ssh1p_Cdc48p_Ubx2p_Ufd1p_Npl4p_complex | 8 Ubiquitin_for_Transfer [cytoplasm] + YOR067C_misf_G5 [endoplasmic reticulum] => 8 Ubiquitin [cytoplasm] + YOR067C_misf_G6 [cytoplasm] | several | - | - | -
YOR067C_COPII_ERGL_sec_Sec13p_Sec31p_Sec16p_Sed4p_Sec5p_Sec17p_complex: YOR067C_COPII_common_ERGLA_Sec12p_Sar1p_Sec23p_Sec24p_Erv29p COPII formation | YOR067C_COP_coated [endoplasmic reticulum] => YOR067C_COP_coated [cytoplasm] | several | - | - | -
YOR067C_COPII_ERGL_sec_Ypt1p_Uso1p_bug1p_Bet3p_Bet5p_Trs20p_Trs23p_Trs31p_Trs33p_complex: YOR067C_COPII_common_ERGLA_Ypt1p_Uso1p_bug1p_Bet3p_Bet5p_Trs20p_Trs23p_Trs31p_Trs33p COPII fusion | H2O [cytoplasm] + GTP [cytoplasm] + YOR067C_COP_coated [cytoplasm] => H+ [cytoplasm] + phosphate [cytoplasm] + GDP [cytoplasm] + YOR067C [Golgi] | several | - | - | -
YOR067C_GLER_COPI_formation_sec_Arf1p_Gea1p_Gea2p_Rer1p_Erd2p_Cop1p_Sec26p_Sec27p_Sec21p_Ret2p_Sec28p_Ret3p_complex: YOR067C mature GLER COPI formation Arf1p Gea1p Gea2p Rer1p Erd2p Cop1p Sec26p Sec27p Sec21p Ret2p Sec28p Ret3p | 2 H2O [cytoplasm] + 2 GTP [cytoplasm] + YOR067C_mature [Golgi] => 2 H+ [cytoplasm] + 2 phosphate [cytoplasm] + 2 GDP [cytoplasm] + YOR067C_mature_COPI_G1 [cytoplasm] | several | - | - | -
YOR067C_GLER_COPI_uncoating_and_fission_sec_Rer1p_Ret2p_Cop1p_Sec27p_Sec21p_Bet1p_complex: YOR067C mature GLER COPI uncoating and fission Rer1p Ret2p Cop1p Sec27p Sec21p Bet1p | YOR067C_mature_COPI_G1 [cytoplasm] => YOR067C_mature [endoplasmic reticulum] | several | - | - | -
YOR067C_GLER3_Final_demand: YOR067C_mature_GLER3_final demand | YOR067C_mature [endoplasmic reticulum] => YOR067C_folding [endoplasmic reticulum membrane] | several | - | - | -
r_4321_fwd_complex_formation | YOR067C_folding [endoplasmic reticulum membrane] => r_4321_fwd_complex [cytoplasm] | several | - | - | -
r_4321_rvs_complex_formation | YOR067C_folding [endoplasmic reticulum membrane] => r_4321_rvs_complex [cytoplasm] | several | - | - | -
r_4689_complex_formation | YOR067C_folding [endoplasmic reticulum membrane] => r_4689_complex [cytoplasm] | several | - | - | -
YOR071C_Post_translation_PSTA_sec_BIP_NEFS_complex | 15 H2O [cytoplasm] + 15 ATP [cytoplasm] + YOR071C_translocate_3 [cytoplasm] => 15 H+ [cytoplasm] + 15 phosphate [cytoplasm] + 15 ADP [cytoplasm] + YOR071C [endoplasmic reticulum] | several | - | - | -
YOR071C_ERADL_sec_Sbh1p_Sss1p_Ssh1p_Cdc48p_Ubx2p_Ufd1p_Npl4p_complex: YOR071C_Survaliancecplx formation of misfoled protein_Yos9p_Hrd1p_Hrd3p | 8 Ubiquitin_for_Transfer [cytoplasm] + YOR071C_misf_G5 [endoplasmic reticulum] => 8 Ubiquitin [cytoplasm] + YOR071C_misf_G6 [cytoplasm] | several | - | - | -
YOR071C_COPII_ERGL_sec_Sec13p_Sec31p_Sec16p_Sed4p_Sec5p_Sec17p_complex: YOR071C_COPII_common_ERGLA_Sec12p_Sar1p_Sec23p_Sec24p_Erv29p COPII formation | YOR071C_COP_coated [endoplasmic reticulum] => YOR071C_COP_coated [cytoplasm] | several | - | - | -
YOR071C_COPII_ERGL_sec_Ypt1p_Uso1p_bug1p_Bet3p_Bet5p_Trs20p_Trs23p_Trs31p_Trs33p_complex: YOR071C_COPII_common_ERGLA_Ypt1p_Uso1p_bug1p_Bet3p_Bet5p_Trs20p_Trs23p_Trs31p_Trs33p COPII fusion | H2O [cytoplasm] + GTP [cytoplasm] + YOR071C_COP_coated [cytoplasm] => H+ [cytoplasm] + phosphate [cytoplasm] + GDP [cytoplasm] + YOR071C [Golgi] | several | - | - | -
YOR071C_LDSV_sec_Arf1p_Sec3p_Sec5p_Sec6p_Sec8p_Sec10p_Sec15p_Exo70p_Exo84p_Sec4p_Chc1p_Clc1p_complex: YOR071C mature LDSV Arf1p Sec3p Sec5p Sec6p Sec8p Sec10p Sec15p Exo70p Exo84p Sec4p Chc1p Clc1p | H2O [cytoplasm] + GTP [cytoplasm] + YOR071C_mature [Golgi] => H+ [cytoplasm] + phosphate [cytoplasm] + GDP [cytoplasm] + YOR071C_folding [cell envelope] | several | - | - | -
r_1270_2_complex_formation | YOR071C_folding [cell envelope] => r_1270_2_complex [cytoplasm] | several | - | - | -
YOR074C_importing_n: Importing YOR074C into n | YOR074C_peptide [cytoplasm] => YOR074C_peptide [nucleus] | several | - | - | -
YOR074C_subunit_export_n: export YOR074C subunit from n | YOR074C_subunit [nucleus] => YOR074C_subunit [cytoplasm] | several | - | - | -
YOR081C_Post_translation_PSTA_sec_BIP_NEFS_complex | 19 H2O [cytoplasm] + 19 ATP [cytoplasm] + YOR081C_translocate_3 [cytoplasm] => 19 H+ [cytoplasm] + 19 phosphate [cytoplasm] + 19 ADP [cytoplasm] + YOR081C [endoplasmic reticulum] | several | - | - | -
YOR081C_ERADL_sec_Sbh1p_Sss1p_Ssh1p_Cdc48p_Ubx2p_Ufd1p_Npl4p_complex: YOR081C_M9_Survaliancecplx formation of misfoled protein_Yos9p_Hrd1p_Hrd3p | 8 Ubiquitin_for_Transfer [cytoplasm] + YOR081C_M9_misf_G5 [endoplasmic reticulum] => 8 Ubiquitin [cytoplasm] + YOR081C_M9_misf_G6 [cytoplasm] | several | - | - | -
YOR081C_ERAD7A_sec_Dsk2p_Rad23p_Png1p_Uba1p_complex: YOR081C M9 ERAD sec Dsk2p Rad23p Png1p Uba1p complex | YOR081C_M9_misf_G6 [cytoplasm] => 20 N-acetyl-alpha-D-glucosamine 1-phosphate [cytoplasm] + 70 D-mannose [endoplasmic reticulum] + YOR081C_misfolding [cytoplasm] | several | - | - | -
YOR081C_COPII_ERGL_sec_Sec13p_Sec31p_Sec16p_Sed4p_Sec5p_Sec17p_complex: YOR081C_M8_COPII_common_ERGLA_Sec12p_Sar1p_Sec23p_Sec24p_Erv29p COPII formation | YOR081C_M8_COP_coated [endoplasmic reticulum] => YOR081C_M8_COP_coated [cytoplasm] | several | - | - | -
YOR081C_COPII_ERGL_sec_Ypt1p_Uso1p_bug1p_Bet3p_Bet5p_Trs20p_Trs23p_Trs31p_Trs33p_complex: YOR081C_M8_COPII_common_ERGLA_Ypt1p_Uso1p_bug1p_Bet3p_Bet5p_Trs20p_Trs23p_Trs31p_Trs33p COPII fusion | H2O [cytoplasm] + GTP [cytoplasm] + YOR081C_M8_COP_coated [cytoplasm] => H+ [cytoplasm] + phosphate [cytoplasm] + GDP [cytoplasm] + YOR081C_M8 [Golgi] | several | - | - | -
YOR081C_transportFromGolgiToOthercompartment: YOR081C M8 GNG G4 mature transportFromGolgiToOthercompartment | YOR081C_M8_GNG_G4_mature [Golgi] => YOR081C_folding [cytoplasm] | several | - | - | -
YOR095C_importing_n: Importing YOR095C into n | YOR095C_peptide [cytoplasm] => YOR095C_peptide [nucleus] | several | - | - | -
YOR095C_subunit_export_n: export YOR095C subunit from n | YOR095C_subunit [nucleus] => YOR095C_subunit [cytoplasm] | several | - | - | -
YOR099W_co_translation_TC_sec_SPC_complex: YOR099W Signal peptidase | H2O [cytoplasm] + YOR099W_translocate_3 [cytoplasm] => YOR099W [endoplasmic reticulum] + YOR099W_sp [endoplasmic reticulum] | several | - | - | -
YOR099W_export_sp_to_c: YOR099W_export sp to cytosol | YOR099W_sp [endoplasmic reticulum] => YOR099W_sp [cytoplasm] | several | - | - | -
YOR099W_ERADL_sec_Sbh1p_Sss1p_Ssh1p_Cdc48p_Ubx2p_Ufd1p_Npl4p_complex: YOR099W_M9_Survaliancecplx formation of misfoled protein_Yos9p_Hrd1p_Hrd3p | 8 Ubiquitin_for_Transfer [cytoplasm] + YOR099W_M9_misf_G5 [endoplasmic reticulum] => 8 Ubiquitin [cytoplasm] + YOR099W_M9_misf_G6 [cytoplasm] | several | - | - | -
YOR099W_ERAD7A_sec_Dsk2p_Rad23p_Png1p_Uba1p_complex: YOR099W M9 ERAD sec Dsk2p Rad23p Png1p Uba1p complex | YOR099W_M9_misf_G6 [cytoplasm] => 2 N-acetyl-alpha-D-glucosamine 1-phosphate [cytoplasm] + 7 D-mannose [endoplasmic reticulum] + YOR099W_misfolding [cytoplasm] | several | - | - | -
YOR099W_COPII_ERGL_sec_Sec13p_Sec31p_Sec16p_Sed4p_Sec5p_Sec17p_complex: YOR099W_M8_COPII_common_ERGLA_Sec12p_Sar1p_Sec23p_Sec24p_Erv29p COPII formation | YOR099W_M8_COP_coated [endoplasmic reticulum] => YOR099W_M8_COP_coated [cytoplasm] | several | - | - | -
YOR099W_COPII_ERGL_sec_Ypt1p_Uso1p_bug1p_Bet3p_Bet5p_Trs20p_Trs23p_Trs31p_Trs33p_complex: YOR099W_M8_COPII_common_ERGLA_Ypt1p_Uso1p_bug1p_Bet3p_Bet5p_Trs20p_Trs23p_Trs31p_Trs33p COPII fusion | H2O [cytoplasm] + GTP [cytoplasm] + YOR099W_M8_COP_coated [cytoplasm] => H+ [cytoplasm] + phosphate [cytoplasm] + GDP [cytoplasm] + YOR099W_M8 [Golgi] | several | - | - | -
YOR099W_transportFromGolgiToOthercompartment: YOR099W M8 GNG G4 mature transportFromGolgiToOthercompartment | YOR099W_M8_GNG_G4_mature [Golgi] => YOR099W_folding [Golgi membrane] | several | - | - | -
r_0192_7_complex_formation | YOR099W_folding [Golgi membrane] => r_0192_7_complex [cytoplasm] | several | - | - | -
YOR100C_importing_m: Importing YOR100C into m | YOR100C_peptide [cytoplasm] => YOR100C_peptide [mitochondrion] | several | - | - | -
YOR100C_subunit_export_m: export YOR100C subunit from m | YOR100C_subunit [mitochondrion] => YOR100C_subunit [cytoplasm] | several | - | - | -
YOR108W_importing_m: Importing YOR108W into m | YOR108W_peptide [cytoplasm] => YOR108W_peptide [mitochondrion] | several | - | - | -
YOR108W_subunit_export_m: export YOR108W subunit from m | YOR108W_subunit [mitochondrion] => YOR108W_subunit [cytoplasm] | several | - | - | -
YOR125C_importing_m: Importing YOR125C into m | YOR125C_peptide [cytoplasm] => YOR125C_peptide [mitochondrion] | several | - | - | -
YOR125C_subunit_export_m: export YOR125C subunit from m | YOR125C_subunit [mitochondrion] => YOR125C_subunit [cytoplasm] | several | - | - | -
YOR130C_importing_m: Importing YOR130C into m | YOR130C_peptide [cytoplasm] => YOR130C_peptide [mitochondrion] | several | - | - | -
YOR130C_subunit_export_m: export YOR130C subunit from m | YOR130C_subunit [mitochondrion] => YOR130C_subunit [cytoplasm] | several | - | - | -
YOR136W_importing_m: Importing YOR136W into m | YOR136W_peptide [cytoplasm] => YOR136W_peptide [mitochondrion] | several | - | - | -
YOR136W_subunit_export_m: export YOR136W subunit from m | YOR136W_subunit [mitochondrion] => YOR136W_subunit [cytoplasm] | several | - | - | -
YOR142W_importing_m: Importing YOR142W into m | YOR142W_peptide [cytoplasm] => YOR142W_peptide [mitochondrion] | several | - | - | -
YOR142W_subunit_export_m: export YOR142W subunit from m | YOR142W_subunit [mitochondrion] => YOR142W_subunit [cytoplasm] | several | - | - | -
YOR149C_co_translation_TC_sec_SPC_complex: YOR149C Signal peptidase | H2O [cytoplasm] + YOR149C_translocate_3 [cytoplasm] => YOR149C [endoplasmic reticulum] + YOR149C_sp [endoplasmic reticulum] | several | - | - | -
YOR149C_export_sp_to_c: YOR149C_export sp to cytosol | YOR149C_sp [endoplasmic reticulum] => YOR149C_sp [cytoplasm] | several | - | - | -
YOR149C_GPIRII_sec_Bst1p_complex: YOR149C_GPI_removes the acyl chain from the inositol_Bst1p | YOR149C_GPI_G1 [endoplasmic reticulum] => palmitate [endoplasmic reticulum membrane] + YOR149C_GPI_G2 [endoplasmic reticulum] | several | - | - | -
YOR149C_ERADM_sec_Sbh1p_Sss1p_Ssh1p_Cdc48p_Ubx2p_Ufd1p_Npl4p_complex: YOR149C GPI G6 M9 ERADM sec Sbh1p Sss1p Ssh1p Cdc48p Ubx2p Ufd1p Npl4p complex | 8 Ubiquitin_for_Transfer [cytoplasm] + YOR149C_GPI_G6_M9_misf_G5 [endoplasmic reticulum] => 8 Ubiquitin [cytoplasm] + YOR149C_GPI_G6_M9_misf_G6 [cytoplasm] | several | - | - | -
YOR149C_ERAD7A_sec_Dsk2p_Rad23p_Png1p_Uba1p_complex: YOR149C GPI G6 M9 ERAD sec Dsk2p Rad23p Png1p Uba1p complex | YOR149C_GPI_G6_M9_misf_G6 [cytoplasm] => 4 N-acetyl-alpha-D-glucosamine 1-phosphate [cytoplasm] + 14 D-mannose [endoplasmic reticulum] + YOR149C_misfolding [cytoplasm] | several | - | - | -
YOR149C_COPII_ERGL_sec_Sec13p_Sec31p_Sec16p_Sed4p_Sec5p_Sec17p_complex: YOR149C_GPI_G6_M8_COPII_GPI_ERGLB_Sec13p_Sec31p_Sec16p_Sed4p_Sec5p_Sec17p COPII formation | YOR149C_GPI_G6_M8_GPI_G1_COP [endoplasmic reticulum] => YOR149C_GPI_G6_M8_GPI_G2_COP [cytoplasm] | several | - | - | -
YOR149C_COPII_ERGL_sec_Ypt1p_Uso1p_bug1p_Bet3p_Bet5p_Trs20p_Trs23p_Trs31p_Trs33p_complex: YOR149C_GPI_G6_M8_COPII_GPI_ERGLB_Ypt1p_Uso1p_bug1p_Bet3p_Bet5p_Trs20p_Trs23p_Trs31p_Trs33p COPII fusion | H2O [cytoplasm] + GTP [cytoplasm] + YOR149C_GPI_G6_M8_GPI_G2_COP [cytoplasm] => H+ [cytoplasm] + phosphate [cytoplasm] + GDP [cytoplasm] + YOR149C_GPI_G6_M8 [Golgi] | several | - | - | -
YOR149C_GLER_COPI_formation_sec_Arf1p_Gea1p_Gea2p_Rer1p_Erd2p_Cop1p_Sec26p_Sec27p_Sec21p_Ret2p_Sec28p_Ret3p_complex: YOR149C GPI G6 M8 GNG G4 mature GLER COPI formation Arf1p Gea1p Gea2p Rer1p Erd2p Cop1p Sec26p Sec27p Sec21p Ret2p Sec28p Ret3p | 2 H2O [cytoplasm] + 2 GTP [cytoplasm] + YOR149C_GPI_G6_M8_GNG_G4_mature [Golgi] => 2 H+ [cytoplasm] + 2 phosphate [cytoplasm] + 2 GDP [cytoplasm] + YOR149C_GPI_G6_M8_GNG_G4_mature_COPI_G1 [cytoplasm] | several | - | - | -
YOR149C_GLER_COPI_uncoating_and_fission_sec_Rer1p_Ret2p_Cop1p_Sec27p_Sec21p_Bet1p_complex: YOR149C GPI G6 M8 GNG G4 mature GLER COPI uncoating and fission Rer1p Ret2p Cop1p Sec27p Sec21p Bet1p | YOR149C_GPI_G6_M8_GNG_G4_mature_COPI_G1 [cytoplasm] => YOR149C_mature [endoplasmic reticulum] | several | - | - | -
YOR149C_GLER3_Final_demand: YOR149C_GPI_G6_M8_GNG_G4_mature_GLER3_final demand | YOR149C_mature [endoplasmic reticulum] => YOR149C_folding [endoplasmic reticulum membrane] | several | - | - | -
r_4322_fwd_complex_formation | YOR149C_folding [endoplasmic reticulum membrane] => r_4322_fwd_complex [cytoplasm] | several | - | - | -
r_4322_rvs_complex_formation | YOR149C_folding [endoplasmic reticulum membrane] => r_4322_rvs_complex [cytoplasm] | several | - | - | -
r_4708_complex_formation | YOR149C_folding [endoplasmic reticulum membrane] => r_4708_complex [cytoplasm] | several | - | - | -
YOR161C_Post_translation_PSTA_sec_BIP_NEFS_complex | 14 H2O [cytoplasm] + 14 ATP [cytoplasm] + YOR161C_translocate_3 [cytoplasm] => 14 H+ [cytoplasm] + 14 phosphate [cytoplasm] + 14 ADP [cytoplasm] + YOR161C [endoplasmic reticulum] | several | - | - | -
YOR161C_ERADL_sec_Sbh1p_Sss1p_Ssh1p_Cdc48p_Ubx2p_Ufd1p_Npl4p_complex: YOR161C_M9_Survaliancecplx formation of misfoled protein_Yos9p_Hrd1p_Hrd3p | 8 Ubiquitin_for_Transfer [cytoplasm] + YOR161C_M9_misf_G5 [endoplasmic reticulum] => 8 Ubiquitin [cytoplasm] + YOR161C_M9_misf_G6 [cytoplasm] | several | - | - | -
YOR161C_ERAD7A_sec_Dsk2p_Rad23p_Png1p_Uba1p_complex: YOR161C M9 ERAD sec Dsk2p Rad23p Png1p Uba1p complex | YOR161C_M9_misf_G6 [cytoplasm] => 2 N-acetyl-alpha-D-glucosamine 1-phosphate [cytoplasm] + 7 D-mannose [endoplasmic reticulum] + YOR161C_misfolding [cytoplasm] | several | - | - | -
YOR161C_COPII_ERGL_sec_Sec13p_Sec31p_Sec16p_Sed4p_Sec5p_Sec17p_complex: YOR161C_M8_COPII_common_ERGLA_Sec12p_Sar1p_Sec23p_Sec24p_Erv29p COPII formation | YOR161C_M8_COP_coated [endoplasmic reticulum] => YOR161C_M8_COP_coated [cytoplasm] | several | - | - | -
YOR161C_COPII_ERGL_sec_Ypt1p_Uso1p_bug1p_Bet3p_Bet5p_Trs20p_Trs23p_Trs31p_Trs33p_complex: YOR161C_M8_COPII_common_ERGLA_Ypt1p_Uso1p_bug1p_Bet3p_Bet5p_Trs20p_Trs23p_Trs31p_Trs33p COPII fusion | H2O [cytoplasm] + GTP [cytoplasm] + YOR161C_M8_COP_coated [cytoplasm] => H+ [cytoplasm] + phosphate [cytoplasm] + GDP [cytoplasm] + YOR161C_M8 [Golgi] | several | - | - | -
YOR161C_LDSV_sec_Arf1p_Sec3p_Sec5p_Sec6p_Sec8p_Sec10p_Sec15p_Exo70p_Exo84p_Sec4p_Chc1p_Clc1p_complex: YOR161C M8 GNG G4 mature LDSV Arf1p Sec3p Sec5p Sec6p Sec8p Sec10p Sec15p Exo70p Exo84p Sec4p Chc1p Clc1p | H2O [cytoplasm] + GTP [cytoplasm] + YOR161C_M8_GNG_G4_mature [Golgi] => H+ [cytoplasm] + phosphate [cytoplasm] + GDP [cytoplasm] + YOR161C_folding [cell envelope] | several | - | - | -
r_1684_2_fwd_complex_formation | YOR161C_folding [cell envelope] => r_1684_2_fwd_complex [cytoplasm] | several | - | - | -
r_1684_2_rvs_complex_formation | YOR161C_folding [cell envelope] => r_1684_2_rvs_complex [cytoplasm] | several | - | - | -
r_4332_fwd_complex_formation | YOR161C_folding [cell envelope] => r_4332_fwd_complex [cytoplasm] | several | - | - | -
r_4332_rvs_complex_formation | YOR161C_folding [cell envelope] => r_4332_rvs_complex [cytoplasm] | several | - | - | -
YOR171C_Post_translation_PSTA_sec_BIP_NEFS_complex | 16 H2O [cytoplasm] + 16 ATP [cytoplasm] + YOR171C_translocate_3 [cytoplasm] => 16 H+ [cytoplasm] + 16 phosphate [cytoplasm] + 16 ADP [cytoplasm] + YOR171C [endoplasmic reticulum] | several | - | - | -
YOR171C_ERADL_sec_Sbh1p_Sss1p_Ssh1p_Cdc48p_Ubx2p_Ufd1p_Npl4p_complex: YOR171C_Survaliancecplx formation of misfoled protein_Yos9p_Hrd1p_Hrd3p | 8 Ubiquitin_for_Transfer [cytoplasm] + YOR171C_misf_G5 [endoplasmic reticulum] => 8 Ubiquitin [cytoplasm] + YOR171C_misf_G6 [cytoplasm] | several | - | - | -
YOR171C_COPII_ERGL_sec_Sec13p_Sec31p_Sec16p_Sed4p_Sec5p_Sec17p_complex: YOR171C_COPII_common_ERGLA_Sec12p_Sar1p_Sec23p_Sec24p_Erv29p COPII formation | YOR171C_COP_coated [endoplasmic reticulum] => YOR171C_COP_coated [cytoplasm] | several | - | - | -
YOR171C_COPII_ERGL_sec_Ypt1p_Uso1p_bug1p_Bet3p_Bet5p_Trs20p_Trs23p_Trs31p_Trs33p_complex: YOR171C_COPII_common_ERGLA_Ypt1p_Uso1p_bug1p_Bet3p_Bet5p_Trs20p_Trs23p_Trs31p_Trs33p COPII fusion | H2O [cytoplasm] + GTP [cytoplasm] + YOR171C_COP_coated [cytoplasm] => H+ [cytoplasm] + phosphate [cytoplasm] + GDP [cytoplasm] + YOR171C [Golgi] | several | - | - | -
YOR171C_LDSV_sec_Arf1p_Sec3p_Sec5p_Sec6p_Sec8p_Sec10p_Sec15p_Exo70p_Exo84p_Sec4p_Chc1p_Clc1p_complex: YOR171C mature LDSV Arf1p Sec3p Sec5p Sec6p Sec8p Sec10p Sec15p Exo70p Exo84p Sec4p Chc1p Clc1p | H2O [cytoplasm] + GTP [cytoplasm] + YOR171C_mature [Golgi] => H+ [cytoplasm] + phosphate [cytoplasm] + GDP [cytoplasm] + YOR171C_folding [cell envelope] | several | - | - | -
r_1006_2_complex_formation | YOR171C_folding [cell envelope] => r_1006_2_complex [cytoplasm] | several | - | - | -
r_1007_2_complex_formation | YOR171C_folding [cell envelope] => r_1007_2_complex [cytoplasm] | several | - | - | -
YOR175C_Post_translation_PSTA_sec_BIP_NEFS_complex | 16 H2O [cytoplasm] + 16 ATP [cytoplasm] + YOR175C_translocate_3 [cytoplasm] => 16 H+ [cytoplasm] + 16 phosphate [cytoplasm] + 16 ADP [cytoplasm] + YOR175C [endoplasmic reticulum] | several | - | - | -
YOR175C_ERADM_sec_Sbh1p_Sss1p_Ssh1p_Cdc48p_Ubx2p_Ufd1p_Npl4p_complex | 8 Ubiquitin_for_Transfer [cytoplasm] + YOR175C_misf_G5 [endoplasmic reticulum] => 8 Ubiquitin [cytoplasm] + YOR175C_misf_G6 [cytoplasm] | several | - | - | -
YOR175C_COPII_ERGL_sec_Sec13p_Sec31p_Sec16p_Sed4p_Sec5p_Sec17p_complex: YOR175C_COPII_common_ERGLA_Sec12p_Sar1p_Sec23p_Sec24p_Erv29p COPII formation | YOR175C_COP_coated [endoplasmic reticulum] => YOR175C_COP_coated [cytoplasm] | several | - | - | -
YOR175C_COPII_ERGL_sec_Ypt1p_Uso1p_bug1p_Bet3p_Bet5p_Trs20p_Trs23p_Trs31p_Trs33p_complex: YOR175C_COPII_common_ERGLA_Ypt1p_Uso1p_bug1p_Bet3p_Bet5p_Trs20p_Trs23p_Trs31p_Trs33p COPII fusion | H2O [cytoplasm] + GTP [cytoplasm] + YOR175C_COP_coated [cytoplasm] => H+ [cytoplasm] + phosphate [cytoplasm] + GDP [cytoplasm] + YOR175C [Golgi] | several | - | - | -
YOR175C_GLER_COPI_formation_sec_Arf1p_Gea1p_Gea2p_Rer1p_Erd2p_Cop1p_Sec26p_Sec27p_Sec21p_Ret2p_Sec28p_Ret3p_complex: YOR175C mature GLER COPI formation Arf1p Gea1p Gea2p Rer1p Erd2p Cop1p Sec26p Sec27p Sec21p Ret2p Sec28p Ret3p | 2 H2O [cytoplasm] + 2 GTP [cytoplasm] + YOR175C_mature [Golgi] => 2 H+ [cytoplasm] + 2 phosphate [cytoplasm] + 2 GDP [cytoplasm] + YOR175C_mature_COPI_G1 [cytoplasm] | several | - | - | -
YOR175C_GLER_COPI_uncoating_and_fission_sec_Rer1p_Ret2p_Cop1p_Sec27p_Sec21p_Bet1p_complex: YOR175C mature GLER COPI uncoating and fission Rer1p Ret2p Cop1p Sec27p Sec21p Bet1p | YOR175C_mature_COPI_G1 [cytoplasm] => YOR175C_mature [endoplasmic reticulum] | several | - | - | -
YOR175C_GLER3_Final_demand: YOR175C_mature_GLER3_final demand | YOR175C_mature [endoplasmic reticulum] => YOR175C_folding [endoplasmic reticulum membrane] | several | - | - | -
r_2332_complex_formation | YOR175C_folding [endoplasmic reticulum membrane] => r_2332_complex [cytoplasm] | several | - | - | -
r_2333_2_complex_formation | YOR175C_folding [endoplasmic reticulum membrane] => r_2333_2_complex [cytoplasm] | several | - | - | -
r_2334_complex_formation | YOR175C_folding [endoplasmic reticulum membrane] => r_2334_complex [cytoplasm] | several | - | - | -
r_2335_2_complex_formation | YOR175C_folding [endoplasmic reticulum membrane] => r_2335_2_complex [cytoplasm] | several | - | - | -
r_2336_complex_formation | YOR175C_folding [endoplasmic reticulum membrane] => r_2336_complex [cytoplasm] | several | - | - | -
r_2337_2_complex_formation | YOR175C_folding [endoplasmic reticulum membrane] => r_2337_2_complex [cytoplasm] | several | - | - | -
r_2338_complex_formation | YOR175C_folding [endoplasmic reticulum membrane] => r_2338_complex [cytoplasm] | several | - | - | -
r_2339_2_complex_formation | YOR175C_folding [endoplasmic reticulum membrane] => r_2339_2_complex [cytoplasm] | several | - | - | -
YOR176W_importing_m: Importing YOR176W into m | YOR176W_peptide [cytoplasm] => YOR176W_peptide [mitochondrion] | several | - | - | -
YOR176W_subunit_export_m: export YOR176W subunit from m | YOR176W_subunit [mitochondrion] => YOR176W_subunit [cytoplasm] | several | - | - | -
YOR190W_co_translation_TC_sec_SPC_complex: YOR190W Signal peptidase | H2O [cytoplasm] + YOR190W_translocate_3 [cytoplasm] => YOR190W [endoplasmic reticulum] + YOR190W_sp [endoplasmic reticulum] | several | - | - | -
YOR190W_export_sp_to_c: YOR190W_export sp to cytosol | YOR190W_sp [endoplasmic reticulum] => YOR190W_sp [cytoplasm] | several | - | - | -
YOR190W_ERADL_sec_Sbh1p_Sss1p_Ssh1p_Cdc48p_Ubx2p_Ufd1p_Npl4p_complex: YOR190W_M9_Survaliancecplx formation of misfoled protein_Yos9p_Hrd1p_Hrd3p | 8 Ubiquitin_for_Transfer [cytoplasm] + YOR190W_M9_misf_G5 [endoplasmic reticulum] => 8 Ubiquitin [cytoplasm] + YOR190W_M9_misf_G6 [cytoplasm] | several | - | - | -
YOR190W_ERAD7A_sec_Dsk2p_Rad23p_Png1p_Uba1p_complex: YOR190W M9 ERAD sec Dsk2p Rad23p Png1p Uba1p complex | YOR190W_M9_misf_G6 [cytoplasm] => 2 N-acetyl-alpha-D-glucosamine 1-phosphate [cytoplasm] + 7 D-mannose [endoplasmic reticulum] + YOR190W_misfolding [cytoplasm] | several | - | - | -
YOR190W_COPII_ERGL_sec_Sec13p_Sec31p_Sec16p_Sed4p_Sec5p_Sec17p_complex: YOR190W_M8_COPII_common_ERGLA_Sec12p_Sar1p_Sec23p_Sec24p_Erv29p COPII formation | YOR190W_M8_COP_coated [endoplasmic reticulum] => YOR190W_M8_COP_coated [cytoplasm] | several | - | - | -
YOR190W_COPII_ERGL_sec_Ypt1p_Uso1p_bug1p_Bet3p_Bet5p_Trs20p_Trs23p_Trs31p_Trs33p_complex: YOR190W_M8_COPII_common_ERGLA_Ypt1p_Uso1p_bug1p_Bet3p_Bet5p_Trs20p_Trs23p_Trs31p_Trs33p COPII fusion | H2O [cytoplasm] + GTP [cytoplasm] + YOR190W_M8_COP_coated [cytoplasm] => H+ [cytoplasm] + phosphate [cytoplasm] + GDP [cytoplasm] + YOR190W_M8 [Golgi] | several | - | - | -
YOR190W_HDSVI_sec_Arf1p_Pep12p_Swa2p_Chc1p_Clc1p_Apl4p_Apl2p_Apm1p_Aps1p_complex: YOR190W M8 GNG G4 mature HDSVI Arf1p Pep12p Swa2p Chc1p Clc1p Apl4p Apl2p Apm1p Aps1p | H2O [cytoplasm] + GTP [cytoplasm] + YOR190W_M8_GNG_G4_mature [Golgi] => H+ [cytoplasm] + phosphate [cytoplasm] + GDP [cytoplasm] + YOR190W_M8_GNG_G4_mature [cell envelope] | several | - | - | -
YOR190W_HDSVII_sec_Vps1p_Chc1p_Clc1p_complex: YOR190W M8 GNG G4 mature HDSVII Vps1p Chc1p Clc1p | H2O [cytoplasm] + GTP [cytoplasm] + YOR190W_M8_GNG_G4_mature [cell envelope] => H+ [cytoplasm] + phosphate [cytoplasm] + GDP [cytoplasm] + YOR190W_folding [extracellular] | several | - | - | -
r_0370_5_complex_formation | YOR190W_folding [extracellular] => r_0370_5_complex [cytoplasm] | several | - | - | -
YOR192C_Post_translation_PSTA_sec_BIP_NEFS_complex | 15 H2O [cytoplasm] + 15 ATP [cytoplasm] + YOR192C_translocate_3 [cytoplasm] => 15 H+ [cytoplasm] + 15 phosphate [cytoplasm] + 15 ADP [cytoplasm] + YOR192C [endoplasmic reticulum] | several | - | - | -
YOR192C_ERADL_sec_Sbh1p_Sss1p_Ssh1p_Cdc48p_Ubx2p_Ufd1p_Npl4p_complex: YOR192C_Survaliancecplx formation of misfoled protein_Yos9p_Hrd1p_Hrd3p | 8 Ubiquitin_for_Transfer [cytoplasm] + YOR192C_misf_G5 [endoplasmic reticulum] => 8 Ubiquitin [cytoplasm] + YOR192C_misf_G6 [cytoplasm] | several | - | - | -
YOR192C_COPII_ERGL_sec_Sec13p_Sec31p_Sec16p_Sed4p_Sec5p_Sec17p_complex: YOR192C_COPII_common_ERGLA_Sec12p_Sar1p_Sec23p_Sec24p_Erv29p COPII formation | YOR192C_COP_coated [endoplasmic reticulum] => YOR192C_COP_coated [cytoplasm] | several | - | - | -
YOR192C_COPII_ERGL_sec_Ypt1p_Uso1p_bug1p_Bet3p_Bet5p_Trs20p_Trs23p_Trs31p_Trs33p_complex: YOR192C_COPII_common_ERGLA_Ypt1p_Uso1p_bug1p_Bet3p_Bet5p_Trs20p_Trs23p_Trs31p_Trs33p COPII fusion | H2O [cytoplasm] + GTP [cytoplasm] + YOR192C_COP_coated [cytoplasm] => H+ [cytoplasm] + phosphate [cytoplasm] + GDP [cytoplasm] + YOR192C [Golgi] | several | - | - | -
YOR192C_LDSV_sec_Arf1p_Sec3p_Sec5p_Sec6p_Sec8p_Sec10p_Sec15p_Exo70p_Exo84p_Sec4p_Chc1p_Clc1p_complex: YOR192C mature LDSV Arf1p Sec3p Sec5p Sec6p Sec8p Sec10p Sec15p Exo70p Exo84p Sec4p Chc1p Clc1p | H2O [cytoplasm] + GTP [cytoplasm] + YOR192C_mature [Golgi] => H+ [cytoplasm] + phosphate [cytoplasm] + GDP [cytoplasm] + YOR192C_folding [cell envelope] | several | - | - | -
r_1270_3_complex_formation | YOR192C_folding [cell envelope] => r_1270_3_complex [cytoplasm] | several | - | - | -
YOR196C_importing_m: Importing YOR196C into m | YOR196C_peptide [cytoplasm] => YOR196C_peptide [mitochondrion] | several | - | - | -
YOR196C_subunit_export_m: export YOR196C subunit from m | YOR196C_subunit [mitochondrion] => YOR196C_subunit [cytoplasm] | several | - | - | -
YOR221C_importing_m: Importing YOR221C into m | YOR221C_peptide [cytoplasm] => YOR221C_peptide [mitochondrion] | several | - | - | -
YOR221C_subunit_export_m: export YOR221C subunit from m | YOR221C_subunit [mitochondrion] => YOR221C_subunit [cytoplasm] | several | - | - | -
YOR222W_importing_m: Importing YOR222W into m | YOR222W_peptide [cytoplasm] => YOR222W_peptide [mitochondrion] | several | - | - | -
YOR222W_subunit_export_m: export YOR222W subunit from m | YOR222W_subunit [mitochondrion] => YOR222W_subunit [cytoplasm] | several | - | - | -
YOR226C_importing_m: Importing YOR226C into m | YOR226C_peptide [cytoplasm] => YOR226C_peptide [mitochondrion] | several | - | - | -
YOR226C_subunit_export_m: export YOR226C subunit from m | YOR226C_subunit [mitochondrion] => YOR226C_subunit [cytoplasm] | several | - | - | -
YOR241W_importing_m: Importing YOR241W into m | YOR241W_peptide [cytoplasm] => YOR241W_peptide [mitochondrion] | several | - | - | -
YOR241W_subunit_export_m: export YOR241W subunit from m | YOR241W_subunit [mitochondrion] => YOR241W_subunit [cytoplasm] | several | - | - | -
YOR245C_Post_translation_PSTA_sec_BIP_NEFS_complex | 10 H2O [cytoplasm] + 10 ATP [cytoplasm] + YOR245C_translocate_3 [cytoplasm] => 10 H+ [cytoplasm] + 10 phosphate [cytoplasm] + 10 ADP [cytoplasm] + YOR245C [endoplasmic reticulum] | several | - | - | -
YOR245C_ERADM_sec_Sbh1p_Sss1p_Ssh1p_Cdc48p_Ubx2p_Ufd1p_Npl4p_complex | 8 Ubiquitin_for_Transfer [cytoplasm] + YOR245C_misf_G5 [endoplasmic reticulum] => 8 Ubiquitin [cytoplasm] + YOR245C_misf_G6 [cytoplasm] | several | - | - | -
YOR245C_COPII_ERGL_sec_Sec13p_Sec31p_Sec16p_Sed4p_Sec5p_Sec17p_complex: YOR245C_COPII_common_ERGLA_Sec12p_Sar1p_Sec23p_Sec24p_Erv29p COPII formation | YOR245C_COP_coated [endoplasmic reticulum] => YOR245C_COP_coated [cytoplasm] | several | - | - | -
YOR245C_COPII_ERGL_sec_Ypt1p_Uso1p_bug1p_Bet3p_Bet5p_Trs20p_Trs23p_Trs31p_Trs33p_complex: YOR245C_COPII_common_ERGLA_Ypt1p_Uso1p_bug1p_Bet3p_Bet5p_Trs20p_Trs23p_Trs31p_Trs33p COPII fusion | H2O [cytoplasm] + GTP [cytoplasm] + YOR245C_COP_coated [cytoplasm] => H+ [cytoplasm] + phosphate [cytoplasm] + GDP [cytoplasm] + YOR245C [Golgi] | several | - | - | -
YOR245C_GLER_COPI_formation_sec_Arf1p_Gea1p_Gea2p_Rer1p_Erd2p_Cop1p_Sec26p_Sec27p_Sec21p_Ret2p_Sec28p_Ret3p_complex: YOR245C mature GLER COPI formation Arf1p Gea1p Gea2p Rer1p Erd2p Cop1p Sec26p Sec27p Sec21p Ret2p Sec28p Ret3p | 2 H2O [cytoplasm] + 2 GTP [cytoplasm] + YOR245C_mature [Golgi] => 2 H+ [cytoplasm] + 2 phosphate [cytoplasm] + 2 GDP [cytoplasm] + YOR245C_mature_COPI_G1 [cytoplasm] | several | - | - | -
YOR245C_GLER_COPI_uncoating_and_fission_sec_Rer1p_Ret2p_Cop1p_Sec27p_Sec21p_Bet1p_complex: YOR245C mature GLER COPI uncoating and fission Rer1p Ret2p Cop1p Sec27p Sec21p Bet1p | YOR245C_mature_COPI_G1 [cytoplasm] => YOR245C_mature [endoplasmic reticulum] | several | - | - | -
YOR245C_GLER3_Final_demand: YOR245C_mature_GLER3_final demand | YOR245C_mature [endoplasmic reticulum] => YOR245C_folding [endoplasmic reticulum membrane] | several | - | - | -
r_2368_3_complex_formation | YOR245C_folding [endoplasmic reticulum membrane] => r_2368_3_complex [cytoplasm] | several | - | - | -
r_2369_3_complex_formation | YOR245C_folding [endoplasmic reticulum membrane] => r_2369_3_complex [cytoplasm] | several | - | - | -
r_2370_3_complex_formation | YOR245C_folding [endoplasmic reticulum membrane] => r_2370_3_complex [cytoplasm] | several | - | - | -
r_2371_3_complex_formation | YOR245C_folding [endoplasmic reticulum membrane] => r_2371_3_complex [cytoplasm] | several | - | - | -
r_2372_3_complex_formation | YOR245C_folding [endoplasmic reticulum membrane] => r_2372_3_complex [cytoplasm] | several | - | - | -
r_2373_3_complex_formation | YOR245C_folding [endoplasmic reticulum membrane] => r_2373_3_complex [cytoplasm] | several | - | - | -
r_2374_3_complex_formation | YOR245C_folding [endoplasmic reticulum membrane] => r_2374_3_complex [cytoplasm] | several | - | - | -
r_2375_3_complex_formation | YOR245C_folding [endoplasmic reticulum membrane] => r_2375_3_complex [cytoplasm] | several | - | - | -
r_2376_3_complex_formation | YOR245C_folding [endoplasmic reticulum membrane] => r_2376_3_complex [cytoplasm] | several | - | - | -
r_2377_3_complex_formation | YOR245C_folding [endoplasmic reticulum membrane] => r_2377_3_complex [cytoplasm] | several | - | - | -
r_2378_3_complex_formation | YOR245C_folding [endoplasmic reticulum membrane] => r_2378_3_complex [cytoplasm] | several | - | - | -
r_2379_3_complex_formation | YOR245C_folding [endoplasmic reticulum membrane] => r_2379_3_complex [cytoplasm] | several | - | - | -
r_2380_3_complex_formation | YOR245C_folding [endoplasmic reticulum membrane] => r_2380_3_complex [cytoplasm] | several | - | - | -
r_2381_3_complex_formation | YOR245C_folding [endoplasmic reticulum membrane] => r_2381_3_complex [cytoplasm] | several | - | - | -
r_2382_3_complex_formation | YOR245C_folding [endoplasmic reticulum membrane] => r_2382_3_complex [cytoplasm] | several | - | - | -
r_2383_3_complex_formation | YOR245C_folding [endoplasmic reticulum membrane] => r_2383_3_complex [cytoplasm] | several | - | - | -
r_2384_3_complex_formation | YOR245C_folding [endoplasmic reticulum membrane] => r_2384_3_complex [cytoplasm] | several | - | - | -
r_2385_3_complex_formation | YOR245C_folding [endoplasmic reticulum membrane] => r_2385_3_complex [cytoplasm] | several | - | - | -
r_2386_3_complex_formation | YOR245C_folding [endoplasmic reticulum membrane] => r_2386_3_complex [cytoplasm] | several | - | - | -
r_2387_3_complex_formation | YOR245C_folding [endoplasmic reticulum membrane] => r_2387_3_complex [cytoplasm] | several | - | - | -
r_2388_3_complex_formation | YOR245C_folding [endoplasmic reticulum membrane] => r_2388_3_complex [cytoplasm] | several | - | - | -
r_2389_3_complex_formation | YOR245C_folding [endoplasmic reticulum membrane] => r_2389_3_complex [cytoplasm] | several | - | - | -
r_2390_3_complex_formation | YOR245C_folding [endoplasmic reticulum membrane] => r_2390_3_complex [cytoplasm] | several | - | - | -
r_2391_3_complex_formation | YOR245C_folding [endoplasmic reticulum membrane] => r_2391_3_complex [cytoplasm] | several | - | - | -
r_2392_3_complex_formation | YOR245C_folding [endoplasmic reticulum membrane] => r_2392_3_complex [cytoplasm] | several | - | - | -
r_2393_3_complex_formation | YOR245C_folding [endoplasmic reticulum membrane] => r_2393_3_complex [cytoplasm] | several | - | - | -
r_2394_3_complex_formation | YOR245C_folding [endoplasmic reticulum membrane] => r_2394_3_complex [cytoplasm] | several | - | - | -
r_2395_3_complex_formation | YOR245C_folding [endoplasmic reticulum membrane] => r_2395_3_complex [cytoplasm] | several | - | - | -
r_2396_3_complex_formation | YOR245C_folding [endoplasmic reticulum membrane] => r_2396_3_complex [cytoplasm] | several | - | - | -
r_2397_3_complex_formation | YOR245C_folding [endoplasmic reticulum membrane] => r_2397_3_complex [cytoplasm] | several | - | - | -
r_2398_3_complex_formation | YOR245C_folding [endoplasmic reticulum membrane] => r_2398_3_complex [cytoplasm] | several | - | - | -
r_2399_3_complex_formation | YOR245C_folding [endoplasmic reticulum membrane] => r_2399_3_complex [cytoplasm] | several | - | - | -
r_2400_complex_formation | YOR245C_folding [endoplasmic reticulum membrane] => r_2400_complex [cytoplasm] | several | - | - | -
r_2401_complex_formation | YOR245C_folding [endoplasmic reticulum membrane] => r_2401_complex [cytoplasm] | several | - | - | -
r_2402_complex_formation | YOR245C_folding [endoplasmic reticulum membrane] => r_2402_complex [cytoplasm] | several | - | - | -
r_2403_complex_formation | YOR245C_folding [endoplasmic reticulum membrane] => r_2403_complex [cytoplasm] | several | - | - | -
r_2404_complex_formation | YOR245C_folding [endoplasmic reticulum membrane] => r_2404_complex [cytoplasm] | several | - | - | -
r_2405_complex_formation | YOR245C_folding [endoplasmic reticulum membrane] => r_2405_complex [cytoplasm] | several | - | - | -
r_2406_complex_formation | YOR245C_folding [endoplasmic reticulum membrane] => r_2406_complex [cytoplasm] | several | - | - | -
r_2407_complex_formation | YOR245C_folding [endoplasmic reticulum membrane] => r_2407_complex [cytoplasm] | several | - | - | -
r_2408_complex_formation | YOR245C_folding [endoplasmic reticulum membrane] => r_2408_complex [cytoplasm] | several | - | - | -
r_2409_complex_formation | YOR245C_folding [endoplasmic reticulum membrane] => r_2409_complex [cytoplasm] | several | - | - | -
r_2410_complex_formation | YOR245C_folding [endoplasmic reticulum membrane] => r_2410_complex [cytoplasm] | several | - | - | -
r_2411_complex_formation | YOR245C_folding [endoplasmic reticulum membrane] => r_2411_complex [cytoplasm] | several | - | - | -
r_2412_complex_formation | YOR245C_folding [endoplasmic reticulum membrane] => r_2412_complex [cytoplasm] | several | - | - | -
r_2413_complex_formation | YOR245C_folding [endoplasmic reticulum membrane] => r_2413_complex [cytoplasm] | several | - | - | -
r_2414_complex_formation | YOR245C_folding [endoplasmic reticulum membrane] => r_2414_complex [cytoplasm] | several | - | - | -
r_2415_complex_formation | YOR245C_folding [endoplasmic reticulum membrane] => r_2415_complex [cytoplasm] | several | - | - | -
r_2416_complex_formation | YOR245C_folding [endoplasmic reticulum membrane] => r_2416_complex [cytoplasm] | several | - | - | -
r_2417_complex_formation | YOR245C_folding [endoplasmic reticulum membrane] => r_2417_complex [cytoplasm] | several | - | - | -
YOR270C_Post_translation_PSTA_sec_BIP_NEFS_complex | 21 H2O [cytoplasm] + 21 ATP [cytoplasm] + YOR270C_translocate_3 [cytoplasm] => 21 H+ [cytoplasm] + 21 phosphate [cytoplasm] + 21 ADP [cytoplasm] + YOR270C [endoplasmic reticulum] | several | - | - | -
YOR270C_ERADL_sec_Sbh1p_Sss1p_Ssh1p_Cdc48p_Ubx2p_Ufd1p_Npl4p_complex: YOR270C_Survaliancecplx formation of misfoled protein_Yos9p_Hrd1p_Hrd3p | 8 Ubiquitin_for_Transfer [cytoplasm] + YOR270C_misf_G5 [endoplasmic reticulum] => 8 Ubiquitin [cytoplasm] + YOR270C_misf_G6 [cytoplasm] | several | - | - | -
YOR270C_COPII_ERGL_sec_Sec13p_Sec31p_Sec16p_Sed4p_Sec5p_Sec17p_complex: YOR270C_COPII_common_ERGLA_Sec12p_Sar1p_Sec23p_Sec24p_Erv29p COPII formation | YOR270C_COP_coated [endoplasmic reticulum] => YOR270C_COP_coated [cytoplasm] | several | - | - | -
YOR270C_COPII_ERGL_sec_Ypt1p_Uso1p_bug1p_Bet3p_Bet5p_Trs20p_Trs23p_Trs31p_Trs33p_complex: YOR270C_COPII_common_ERGLA_Ypt1p_Uso1p_bug1p_Bet3p_Bet5p_Trs20p_Trs23p_Trs31p_Trs33p COPII fusion | H2O [cytoplasm] + GTP [cytoplasm] + YOR270C_COP_coated [cytoplasm] => H+ [cytoplasm] + phosphate [cytoplasm] + GDP [cytoplasm] + YOR270C [Golgi] | several | - | - | -
YOR270C_ALPtransport_sec_Apl6p_Aps3p_Apm3p_Apl5p_Vam3p_Clc1p_Chc1p_Arf1p_Swa2p_Vps1p_complex: YOR270C_mature_Direct vacuol transit pathway_Apl6p_Aps3p_Apm3p_Apl5p_Vam3p_Clc1p_Chc1p_Arf1p_Swa2p_Vps1p | 4 H2O [cytoplasm] + 4 GTP [cytoplasm] + YOR270C_mature [Golgi] => 4 H+ [cytoplasm] + 4 phosphate [cytoplasm] + 4 GDP [cytoplasm] + YOR270C_folding [vacuolar membrane] | several | - | - | -
YOR273C_Post_translation_PSTA_sec_BIP_NEFS_complex | 17 H2O [cytoplasm] + 17 ATP [cytoplasm] + YOR273C_translocate_3 [cytoplasm] => 17 H+ [cytoplasm] + 17 phosphate [cytoplasm] + 17 ADP [cytoplasm] + YOR273C [endoplasmic reticulum] | several | - | - | -
YOR273C_ERADL_sec_Sbh1p_Sss1p_Ssh1p_Cdc48p_Ubx2p_Ufd1p_Npl4p_complex: YOR273C_Survaliancecplx formation of misfoled protein_Yos9p_Hrd1p_Hrd3p | 8 Ubiquitin_for_Transfer [cytoplasm] + YOR273C_misf_G5 [endoplasmic reticulum] => 8 Ubiquitin [cytoplasm] + YOR273C_misf_G6 [cytoplasm] | several | - | - | -
YOR273C_COPII_ERGL_sec_Sec13p_Sec31p_Sec16p_Sed4p_Sec5p_Sec17p_complex: YOR273C_COPII_common_ERGLA_Sec12p_Sar1p_Sec23p_Sec24p_Erv29p COPII formation | YOR273C_COP_coated [endoplasmic reticulum] => YOR273C_COP_coated [cytoplasm] | several | - | - | -
YOR273C_COPII_ERGL_sec_Ypt1p_Uso1p_bug1p_Bet3p_Bet5p_Trs20p_Trs23p_Trs31p_Trs33p_complex: YOR273C_COPII_common_ERGLA_Ypt1p_Uso1p_bug1p_Bet3p_Bet5p_Trs20p_Trs23p_Trs31p_Trs33p COPII fusion | H2O [cytoplasm] + GTP [cytoplasm] + YOR273C_COP_coated [cytoplasm] => H+ [cytoplasm] + phosphate [cytoplasm] + GDP [cytoplasm] + YOR273C [Golgi] | several | - | - | -